One subsystem of EMBL GEMs Cupriavidus metallidurans CH34, a genome-scale metabolic model of Cupriavidus metallidurans CH34: 194 reactions and 29 genes (part 1 of 2).
The model file names no subsystems; reactions are grouped by the subsystem or pathway that their identifiers have in BiGG, VMH, KEGG or MetaCyc, so a group may be only a fragment of its pathway.

- Dodecanoyl-ACP (n-C12:0ACP) + H+ + Phosphate => Acyl carrier protein + Dodecanoly-phosphate (n-C12:0) in the cytosol. Acyl-(acyl carrier protein):phosphate acyltransferase (C12:0), encoded by acpP [WP_008644813_1] and WP_011517025.1.
- Dodecanoly-phosphate (n-C12:0) + Glycerol 3-phosphate => 1-dodecanoyl-sn-glycerol 3-phosphate + H+ + Phosphate in the cytosol. Acyl-phosphate:glycerol-3-phosphate acyltransferase (C12:0), encoded by plsY [WP_008645034_1].
- 1-dodecanoyl-sn-glycerol 3-phosphate + Dodecanoyl-ACP (n-C12:0ACP) => Acyl carrier protein + 1,2-didodecanoyl-sn-glycerol 3-phosphate in the cytosol. 1-tetradecanoyl-sn-glycerol 3-phosphate O-acyltransferase (n-C12:0) (EC 2.3.1.51), encoded by WP_011515318.1.
- CTP + H+ + 1,2-didodecanoyl-sn-glycerol 3-phosphate => CDP-1,2-didodecanoylglycerol + Diphosphate in the cytosol. CDP-diacylglycerol synthetase (n-C12:0) (EC 2.7.7.41), encoded by WP_011516190.1.
- CDP-1,2-didodecanoylglycerol + H2O => CMP + 2 H+ + 1,2-didodecanoyl-sn-glycerol 3-phosphate in the cytosol. CDP-Diacylglycerol pyrophostatase (n-C12:0) (EC 3.6.1.26), encoded by WP_011520019.1.
- H2O + 1,2-didodecanoyl-sn-glycerol 3-phosphate => 1,2-Diacyl-sn-glycerol (didodecanoyl, n-C12:0) + Phosphate in the cytosol. Phosphatidate phosphatase (n-C12:0), no gene assigned.
- 1,2-Diacyl-sn-glycerol (didodecanoyl, n-C12:0) + ATP => ADP + H+ + 1,2-didodecanoyl-sn-glycerol 3-phosphate in the cytosol. Diacylglycerol kinase (n-C12:0), encoded by WP_080672710.1.
- CDP-1,2-didodecanoylglycerol + Glycerol 3-phosphate => CMP + H+ + Phosphatidylglycerophosphate (didodecanoyl, n-C12:0) in the cytosol. Phosphatidylglycerol synthase (n-C12:0) (EC 2.7.8.5), encoded by WP_011517005.1.
- H2O + Phosphatidylglycerophosphate (didodecanoyl, n-C12:0) => Phosphatidylglycerol (didodecanoyl, n-C12:0) + Phosphate in the cytosol. Phosphatidylglycerol phosphate phosphatase (n-C14:0) (EC 3.1.3.27), encoded by NDB4MOL1_RS00915 [WP_011517551_1].
- CDP-1,2-didodecanoylglycerol + L-Serine => CMP + H+ + Phosphatidylserine (didodecanoyl, n-C12:0) in the cytosol. Phosphatidylserine syntase (n-C12:0) (EC 2.7.8.8), encoded by pssA [WP_008643331_1] or WP_011516532.1.
- H+ + Phosphatidylserine (didodecanoyl, n-C12:0) => CO2 + Phosphatidylethanolamine (didodecanoyl, n-C12:0) in the cytosol. Phosphatidylserine decarboxylase (n-C12:0) (EC 4.1.1.65), encoded by WP_011518611.1 or WP_029308257.1.
- Dodecanoly-phosphate (n-C12:0) + H2O => Dodecanoate (n-C12:0) + 2 H+ + Phosphate in the cytosol. Acylphosphatase (C12:0), encoded by NDB4MOL1_RS25850 [WP_011517665_1].
- 2-Acyl-sn-glycero-3-phosphoethanolamine (n-C12:0) + ATP + Dodecanoate (n-C12:0) => AMP + Phosphatidylethanolamine (didodecanoyl, n-C12:0) + Diphosphate in the cytosol. 2-acyl-glycerophospho-ethanolamine acyltransferase (n-C12:0), encoded by WP_011515923.1.
- 2-Acyl-sn-glycero-3-phosphoglycerol (n-C12:0) + ATP + Dodecanoate (n-C12:0) => AMP + Phosphatidylglycerol (didodecanoyl, n-C12:0) + Diphosphate in the cytosol. 2-acyl-glycerophospho-glycerol acyltransferase (n-C12:0), encoded by WP_011515923.1.
- H+ + Myristoyl-ACP (n-C14:0ACP) + Phosphate => Acyl carrier protein + Tetradecanoyl-phosphate (n-C14:0) in the cytosol. Acyl-(acyl carrier protein):phosphate acyltransferase (C14:0), encoded by acpP [WP_008644813_1] and WP_011517025.1.
- Glycerol 3-phosphate + Tetradecanoyl-phosphate (n-C14:0) => 1-tetradecanoyl-sn-glycerol 3-phosphate + H+ + Phosphate in the cytosol. Acyl-phosphate:glycerol-3-phosphate acyltransferase (C14:0), encoded by plsY [WP_008645034_1].
- 1-tetradecanoyl-sn-glycerol 3-phosphate + Myristoyl-ACP (n-C14:0ACP) => Acyl carrier protein + 1,2-ditetradecanoyl-sn-glycerol 3-phosphate in the cytosol. 1-tetradecanoyl-sn-glycerol 3-phosphate O-acyltransferase (n-C14:0) (EC 2.3.1.51), encoded by WP_011515318.1.
- CTP + H+ + 1,2-ditetradecanoyl-sn-glycerol 3-phosphate => CDP-1,2-ditetradecanoylglycerol + Diphosphate in the cytosol. CDP-diacylglycerol synthetase (n-C14:0) (EC 2.7.7.41), no gene assigned.
- CDP-1,2-ditetradecanoylglycerol + H2O => CMP + 2 H+ + 1,2-ditetradecanoyl-sn-glycerol 3-phosphate in the cytosol. CDP-Diacylglycerol pyrophostatase (n-C14:0) (EC 3.6.1.26), encoded by WP_011520019.1.
- H2O + 1,2-ditetradecanoyl-sn-glycerol 3-phosphate => 1,2-Diacyl-sn-glycerol (ditetradecanoyl, n-C14:0) + Phosphate in the cytosol. Phosphatidate phosphatase (n-C14:0), no gene assigned.
- 1,2-Diacyl-sn-glycerol (ditetradecanoyl, n-C14:0) + ATP => ADP + H+ + 1,2-ditetradecanoyl-sn-glycerol 3-phosphate in the cytosol. Diacylglycerol kinase (n-C14:0), encoded by WP_080672710.1.
- CDP-1,2-ditetradecanoylglycerol + Glycerol 3-phosphate => CMP + H+ + Phosphatidylglycerophosphate (ditetradecanoyl, n-C14:0) in the cytosol. Phosphatidylglycerol synthase (n-C14:0), encoded by WP_011517005.1.
- H2O + Phosphatidylglycerophosphate (ditetradecanoyl, n-C14:0) => Phosphatidylglycerol (ditetradecanoyl, n-C14:0) + Phosphate in the cytosol. Phosphatidylglycerol phosphate phosphatase (n-C14:0), encoded by NDB4MOL1_RS00915 [WP_011517551_1].
- CDP-1,2-ditetradecanoylglycerol + L-Serine => CMP + H+ + Phosphatidylserine (ditetradecanoyl, n-C14:0) in the cytosol. Phosphatidylserine syntase (n-C14:0), encoded by WP_011516532.1.
- H+ + Phosphatidylserine (ditetradecanoyl, n-C14:0) => CO2 + Phosphatidylethanolamine (ditetradecanoyl, n-C14:0) in the cytosol. Phosphatidylserine decarboxylase (n-C14:0), encoded by WP_011518611.1 or WP_029308257.1.
- H2O + Tetradecanoyl-phosphate (n-C14:0) => 2 H+ + Phosphate + Tetradecanoate (n-C14:0) in the cytosol. Acylphosphatase (C14:0), encoded by NDB4MOL1_RS25850 [WP_011517665_1].
- 2-Acyl-sn-glycero-3-phosphoethanolamine (n-C14:0) + ATP + Tetradecanoate (n-C14:0) => AMP + Phosphatidylethanolamine (ditetradecanoyl, n-C14:0) + Diphosphate in the cytosol. 2-acyl-glycerophospho-ethanolamine acyltransferase (n-C14:0), encoded by WP_011515923.1.
- 2-Acyl-sn-glycero-3-phosphoglycerol (n-C14:0) + ATP + Tetradecanoate (n-C14:0) => AMP + Phosphatidylglycerol (ditetradecanoyl, n-C14:0) + Diphosphate in the cytosol. 2-acyl-glycerophospho-glycerol acyltransferase (n-C14:0), encoded by WP_011515923.1.
- H+ + Phosphate + Cis-tetradec-7-enoyl-[acyl-carrier protein] (n-C14:1) => Acyl carrier protein + Tetradecanoyl-phosphate (n-C14:1) in the cytosol. Acyl-(acyl carrier protein):phosphate acyltransferase (C14:1), encoded by acpP [WP_008644813_1] and WP_011517025.1.
- Glycerol 3-phosphate + Tetradecanoyl-phosphate (n-C14:1) => 1-tetradec-7-enoyl-sn-glycerol 3-phosphate + H+ + Phosphate in the cytosol. Acyl-phosphate:glycerol-3-phosphate acyltransferase (C14:1), encoded by plsY [WP_008645034_1].
- 1-tetradec-7-enoyl-sn-glycerol 3-phosphate + Cis-tetradec-7-enoyl-[acyl-carrier protein] (n-C14:1) => Acyl carrier protein + 1,2-ditetradec-7-enoyl-sn-glycerol 3-phosphate in the cytosol. 1-tetradec-7-enoyl-sn-glycerol 3-phosphate O-acyltransferase (n-C14:1) (EC 2.3.1.51), encoded by WP_011515318.1.
- CTP + H+ + 1,2-ditetradec-7-enoyl-sn-glycerol 3-phosphate => CDP-1,2-ditetradec-7-enoylglycerol + Diphosphate in the cytosol. CDP-diacylglycerol synthetase (n-C14:1) (EC 2.7.7.41), no gene assigned.
- CDP-1,2-ditetradec-7-enoylglycerol + H2O => CMP + 2 H+ + 1,2-ditetradec-7-enoyl-sn-glycerol 3-phosphate in the cytosol. CDP-Diacylglycerol pyrophostatase (n-C14:1) (EC 3.6.1.26), encoded by WP_011520019.1.
- H2O + 1,2-ditetradec-7-enoyl-sn-glycerol 3-phosphate => 1,2-Diacyl-sn-glycerol (ditetradec-7-enoyl, n-C14:1) + Phosphate in the cytosol. Phosphatidate phosphatase (n-C14:1), no gene assigned.
- 1,2-Diacyl-sn-glycerol (ditetradec-7-enoyl, n-C14:1) + ATP => ADP + H+ + 1,2-ditetradec-7-enoyl-sn-glycerol 3-phosphate in the cytosol. Diacylglycerol kinase (n-C14:1), encoded by WP_080672710.1.
- CDP-1,2-ditetradec-7-enoylglycerol + Glycerol 3-phosphate => CMP + H+ + Phosphatidylglycerophosphate (ditetradec-7-enoyl, n-C14:1) in the cytosol. Phosphatidylglycerol synthase (n-C14:1), encoded by WP_011517005.1.
- H2O + Phosphatidylglycerophosphate (ditetradec-7-enoyl, n-C14:1) => Phosphatidylglycerol (ditetradec-7-enoyl, n-C14:1) + Phosphate in the cytosol. Phosphatidylglycerol phosphate phosphatase (n-C14:1), encoded by NDB4MOL1_RS00915 [WP_011517551_1].
- CDP-1,2-ditetradec-7-enoylglycerol + L-Serine => CMP + H+ + Phosphatidylserine (ditetradec-7-enoyl, n-C14:1) in the cytosol. Phosphatidylserine syntase (n-C14:1), encoded by WP_011516532.1.
- H+ + Phosphatidylserine (ditetradec-7-enoyl, n-C14:1) => CO2 + Phosphatidylethanolamine (ditetradec-7-enoyl, n-C14:1) in the cytosol. Phosphatidylserine decarboxylase (n-C14:1), encoded by WP_011518611.1 or WP_029308257.1.
- H2O + Tetradecanoyl-phosphate (n-C14:1) => 2 H+ + Phosphate + Tetradecenoate (n-C14:1) in the cytosol. Acylphosphatase (C14:1), encoded by NDB4MOL1_RS25850 [WP_011517665_1].
- 2-Acyl-sn-glycero-3-phosphoethanolamine (n-C14:1) + ATP + Tetradecenoate (n-C14:1) => AMP + Phosphatidylethanolamine (ditetradec-7-enoyl, n-C14:1) + Diphosphate in the cytosol. 2-acyl-glycerophospho-ethanolamine acyltransferase (n-C14:1), encoded by WP_011515923.1.
- 2-Acyl-sn-glycero-3-phosphoglycerol (n-C14:1) + ATP + Tetradecenoate (n-C14:1) => AMP + Phosphatidylglycerol (ditetradec-7-enoyl, n-C14:1) + Diphosphate in the cytosol. 2-acyl-glycerophospho-glycerol acyltransferase (n-C14:1), encoded by WP_011515923.1.
- H+ + Palmitoyl-ACP (n-C16:0ACP) + Phosphate => Acyl carrier protein + Hexadecanoyl-phosphate (n-C16:0) in the cytosol. Acyl-(acyl carrier protein):phosphate acyltransferase (C16:0), encoded by acpP [WP_008644813_1] and WP_011517025.1.
- Glycerol 3-phosphate + Hexadecanoyl-phosphate (n-C16:0) => 1-hexadecanoyl-sn-glycerol 3-phosphate + H+ + Phosphate in the cytosol. Acyl-phosphate:glycerol-3-phosphate acyltransferase (C16:0), encoded by plsY [WP_008645034_1].
- 1-hexadecanoyl-sn-glycerol 3-phosphate + Palmitoyl-ACP (n-C16:0ACP) => Acyl carrier protein + 1,2-dihexadecanoyl-sn-glycerol 3-phosphate in the cytosol. 1-hexadecanoyl-sn-glycerol 3-phosphate O-acyltransferase (n-C16:0) (EC 2.3.1.51), encoded by WP_011515318.1 or WP_011518860.1.
- CTP + H+ + 1,2-dihexadecanoyl-sn-glycerol 3-phosphate => CDP-1,2-dihexadecanoylglycerol + Diphosphate in the cytosol. CDP-diacylglycerol synthetase (n-C16:0) (EC 2.7.7.41), encoded by WP_011516190.1.
- CDP-1,2-dihexadecanoylglycerol + H2O => CMP + 2 H+ + 1,2-dihexadecanoyl-sn-glycerol 3-phosphate in the cytosol. CDP-Diacylglycerol pyrophostatase (n-C16:0) (EC 3.6.1.26), encoded by WP_011520019.1.
- H2O + 1,2-dihexadecanoyl-sn-glycerol 3-phosphate => 1,2-Diacyl-sn-glycerol (dihexadecanoyl, n-C16:0) + Phosphate in the cytosol. Phosphatidate phosphatase (n-C16:0) (EC 3.1.3.4), encoded by WP_011518681.1.
- 1,2-Diacyl-sn-glycerol (dihexadecanoyl, n-C16:0) + ATP => ADP + H+ + 1,2-dihexadecanoyl-sn-glycerol 3-phosphate in the cytosol. Diacylglycerol kinase (n-C16:0) (EC 2.7.1.107), encoded by WP_080672710.1.
- CDP-1,2-dihexadecanoylglycerol + Myo-Inositol => CMP + H+ + Phosphatidyl 1D myo inositol in the cytosol. CDPPT160, no gene assigned.
- CDP-1,2-dihexadecanoylglycerol + Glycerol 3-phosphate => CMP + H+ + Phosphatidylglycerophosphate (dihexadecanoyl, n-C16:0) in the cytosol. Phosphatidylglycerol synthase (n-C16:0) (EC 2.7.8.5), encoded by WP_011517005.1.
- H2O + Phosphatidylglycerophosphate (dihexadecanoyl, n-C16:0) => Phosphatidylglycerol (dihexadecanoyl, n-C16:0) + Phosphate in the cytosol. Phosphatidylglycerol phosphate phosphatase (n-C16:0) (EC 3.1.3.27), encoded by NDB4MOL1_RS00915 [WP_011517551_1].
- CDP-1,2-dihexadecanoylglycerol + L-Serine => CMP + H+ + Phosphatidylserine (dihexadecanoyl, n-C16:0) in the cytosol. Phosphatidylserine syntase (n-C16:0) (EC 2.7.8.8), encoded by pssA [WP_008643331_1] or WP_011516532.1.
- H+ + Phosphatidylserine (dihexadecanoyl, n-C16:0) => CO2 + Phosphatidylethanolamine (dihexadecanoyl, n-C16:0) in the cytosol. Phosphatidylserine decarboxylase (n-C16:0) (EC 4.1.1.65), encoded by WP_011518611.1 or WP_029308257.1.
- H2O + Hexadecanoyl-phosphate (n-C16:0) => 2 H+ + Hexadecanoate (n-C16:0) + Phosphate in the cytosol. Acylphosphatase (C16:0), encoded by NDB4MOL1_RS25850 [WP_011517665_1].
- 2-Acyl-sn-glycero-3-phosphoethanolamine (n-C16:0) + ATP + Hexadecanoate (n-C16:0) => AMP + Phosphatidylethanolamine (dihexadecanoyl, n-C16:0) + Diphosphate in the cytosol. 2-acyl-glycerophospho-ethanolamine acyltransferase (n-C16:0) (EC 2.3.1.40), encoded by WP_011515923.1.
- 2-Acyl-sn-glycero-3-phosphoglycerol (n-C16:0) + ATP + Hexadecanoate (n-C16:0) => AMP + Phosphatidylglycerol (dihexadecanoyl, n-C16:0) + Diphosphate in the cytosol. 2-acyl-glycerophospho-glycerol acyltransferase (n-C16:0), encoded by WP_011515923.1.
- H+ + Cis-hexadec-9-enoyl-[acyl-carrier protein] (n-C16:1) + Phosphate => Acyl carrier protein + Hexadecanoyl-phosphate (n-C16:1) in the cytosol. Acyl-(acyl carrier protein):phosphate acyltransferase (C16:1), encoded by acpP [WP_008644813_1] and WP_011517025.1.
- Glycerol 3-phosphate + Hexadecanoyl-phosphate (n-C16:1) => 1-hexadec-9-enoyl-sn-glycerol 3-phosphate + H+ + Phosphate in the cytosol. Acyl-phosphate:glycerol-3-phosphate acyltransferase (C16:1), encoded by plsY [WP_008645034_1].
- 1-hexadec-9-enoyl-sn-glycerol 3-phosphate + Cis-hexadec-9-enoyl-[acyl-carrier protein] (n-C16:1) => Acyl carrier protein + 1,2-dihexadec-9-enoyl-sn-glycerol 3-phosphate in the cytosol. 1-hexadec-7-enoyl-sn-glycerol 3-phosphate O-acyltransferase (n-C16:1) (EC 2.3.1.51), encoded by WP_011515318.1.
- CTP + H+ + 1,2-dihexadec-9-enoyl-sn-glycerol 3-phosphate => CDP-1,2-dihexadec-9-enoylglycerol + Diphosphate in the cytosol. CDP-diacylglycerol synthetase (n-C16:1) (EC 2.7.7.41), encoded by WP_011516190.1.
- CDP-1,2-dihexadec-9-enoylglycerol + H2O => CMP + 2 H+ + 1,2-dihexadec-9-enoyl-sn-glycerol 3-phosphate in the cytosol. CDP-Diacylglycerol pyrophostatase (n-C16:1) (EC 3.6.1.26), encoded by WP_011520019.1.
- H2O + 1,2-dihexadec-9-enoyl-sn-glycerol 3-phosphate => 1,2-Diacyl-sn-glycerol (dihexadec-9-enoyl, n-C16:1) + Phosphate in the cytosol. Phosphatidate phosphatase (n-C16:1), no gene assigned.
- 1,2-Diacyl-sn-glycerol (dihexadec-9-enoyl, n-C16:1) + ATP => ADP + H+ + 1,2-dihexadec-9-enoyl-sn-glycerol 3-phosphate in the cytosol. Diacylglycerol kinase (n-C16:1), encoded by WP_080672710.1.
- CDP-1,2-dihexadec-9-enoylglycerol + Glycerol 3-phosphate => CMP + H+ + Phosphatidylglycerophosphate (dihexadec-9-enoyl, n-C16:1) in the cytosol. Phosphatidylglycerol synthase (n-C16:1) (EC 2.7.8.5), encoded by WP_011517005.1.
- H2O + Phosphatidylglycerophosphate (dihexadec-9-enoyl, n-C16:1) => Phosphatidylglycerol (dihexadec-9-enoyl, n-C16:1) + Phosphate in the cytosol. Phosphatidylglycerol phosphate phosphatase (n-C16:1) (EC 3.1.3.27), encoded by NDB4MOL1_RS00915 [WP_011517551_1].
- CDP-1,2-dihexadec-9-enoylglycerol + L-Serine => CMP + H+ + Phosphatidylserine (dihexadec-9-enoyl, n-C16:1) in the cytosol. Phosphatidylserine syntase (n-C16:1) (EC 2.7.8.8), encoded by pssA [WP_008643331_1] or WP_011516532.1.
- H+ + Phosphatidylserine (dihexadec-9-enoyl, n-C16:1) => CO2 + Phosphatidylethanolamine (dihexadec-9enoyl, n-C16:1) in the cytosol. Phosphatidylserine decarboxylase (n-C16:1) (EC 4.1.1.65), encoded by WP_011518611.1 or WP_029308257.1.
- H2O + Hexadecanoyl-phosphate (n-C16:1) => 2 H+ + Hexadecenoate (n-C16:1) + Phosphate in the cytosol. Acylphosphatase (C16:1), encoded by NDB4MOL1_RS25850 [WP_011517665_1].
- 2-Acyl-sn-glycero-3-phosphoethanolamine (n-C16:1) + ATP + Hexadecenoate (n-C16:1) => AMP + Phosphatidylethanolamine (dihexadec-9enoyl, n-C16:1) + Diphosphate in the cytosol. 2-acyl-glycerophospho-ethanolamine acyltransferase (n-C16:1), encoded by WP_011515923.1.
- 2-Acyl-sn-glycero-3-phosphoglycerol (n-C16:1) + ATP + Hexadecenoate (n-C16:1) => AMP + Phosphatidylglycerol (dihexadec-9-enoyl, n-C16:1) + Diphosphate in the cytosol. 2-acyl-glycerophospho-glycerol acyltransferase (n-C16:1), encoded by WP_011515923.1.
- H+ + Octadecanoyl-ACP (n-C18:0ACP) + Phosphate => Acyl carrier protein + Octadecanoyl-phosphate (n-C18:0) in the cytosol. Acyl-(acyl carrier protein):phosphate acyltransferase (C18:0), encoded by acpP [WP_008644813_1] and WP_011517025.1.
- Glycerol 3-phosphate + Octadecanoyl-phosphate (n-C18:0) => 1-octadecanoyl-sn-glycerol 3-phosphate + H+ + Phosphate in the cytosol. Acyl-phosphate:glycerol-3-phosphate acyltransferase (C18:0), encoded by plsY [WP_008645034_1].
- 1-octadecanoyl-sn-glycerol 3-phosphate + Octadecanoyl-ACP (n-C18:0ACP) => Acyl carrier protein + 1,2-dioctadecanoyl-sn-glycerol 3-phosphate in the cytosol. 1-octadecanoyl-sn-glycerol 3-phosphate O-acyltransferase (n-C18:0) (EC 2.3.1.51), encoded by WP_011515318.1.
- CTP + H+ + 1,2-dioctadecanoyl-sn-glycerol 3-phosphate => CDP-1,2-dioctadecanoylglycerol + Diphosphate in the cytosol. CDP-diacylglycerol synthetase (n-C18:0) (EC 2.7.7.41), encoded by WP_011516190.1.
- CDP-1,2-dioctadecanoylglycerol + H2O => CMP + 2 H+ + 1,2-dioctadecanoyl-sn-glycerol 3-phosphate in the cytosol. CDP-Diacylglycerol pyrophostatase (n-C18:0) (EC 3.6.1.26), encoded by WP_011520019.1.
- H2O + 1,2-dioctadecanoyl-sn-glycerol 3-phosphate => 1,2-Diacyl-sn-glycerol (dioctadecanoyl, n-C18:0) + Phosphate in the cytosol. Phosphatidate phosphatase (n-C18:0), no gene assigned.
- 1,2-Diacyl-sn-glycerol (dioctadecanoyl, n-C18:0) + ATP => ADP + H+ + 1,2-dioctadecanoyl-sn-glycerol 3-phosphate in the cytosol. Diacylglycerol kinase (n-C18:0), encoded by WP_080672710.1.
- CDP-1,2-dioctadecanoylglycerol + Glycerol 3-phosphate => CMP + H+ + Phosphatidylglycerophosphate (dioctadecanoyl, n-C18:0) in the cytosol. Phosphatidylglycerol synthase (n-C18:0) (EC 2.7.8.5), encoded by WP_011517005.1.
- H2O + Phosphatidylglycerophosphate (dioctadecanoyl, n-C18:0) => Phosphatidylglycerol (dioctadecanoyl, n-C18:0) + Phosphate in the cytosol. Phosphatidylglycerol phosphate phosphatase (n-C18:0) (EC 3.1.3.27), encoded by NDB4MOL1_RS00915 [WP_011517551_1].
- CDP-1,2-dioctadecanoylglycerol + L-Serine => CMP + H+ + Phosphatidylserine (dioctadecanoyl, n-C18:0) in the cytosol. Phosphatidylserine syntase (n-C18:0) (EC 2.7.8.8), encoded by pssA [WP_008643331_1] or WP_011516532.1.
- H+ + Phosphatidylserine (dioctadecanoyl, n-C18:0) => CO2 + Phosphatidylethanolamine (dioctadecanoyl, n-C18:0) in the cytosol. Phosphatidylserine decarboxylase (n-C18:0) (EC 4.1.1.65), encoded by WP_011518611.1 or WP_029308257.1.
- H2O + Octadecanoyl-phosphate (n-C18:0) => 2 H+ + Octadecanoate (n-C18:0) + Phosphate in the cytosol. Acylphosphatase (C18:0), encoded by NDB4MOL1_RS25850 [WP_011517665_1].
- 2-Acyl-sn-glycero-3-phosphoethanolamine (n-C18:0) + ATP + Octadecanoate (n-C18:0) => AMP + Phosphatidylethanolamine (dioctadecanoyl, n-C18:0) + Diphosphate in the cytosol. 2-acyl-glycerophospho-ethanolamine acyltransferase (n-C18:0) (EC 2.3.1.40), encoded by WP_011515923.1.
- 2-Acyl-sn-glycero-3-phosphoglycerol (n-C18:0) + ATP + Octadecanoate (n-C18:0) => AMP + Phosphatidylglycerol (dioctadecanoyl, n-C18:0) + Diphosphate in the cytosol. 2-acyl-glycerophospho-glycerol acyltransferase (n-C18:0), encoded by WP_011515923.1.
- H+ + Cis-octadec-11-enoyl-[acyl-carrier protein] (n-C18:1) + Phosphate => Acyl carrier protein + Octadecanoyl-phosphate (n-C18:1) in the cytosol. Acyl-(acyl carrier protein):phosphate acyltransferase (C18:1), encoded by acpP [WP_008644813_1] and WP_011517025.1.
- Glycerol 3-phosphate + Octadecanoyl-phosphate (n-C18:1) => 1-octadec-11-enoyl-sn-glycerol 3-phosphate + H+ + Phosphate in the cytosol. Acyl-phosphate:glycerol-3-phosphate acyltransferase (C18:1), encoded by plsY [WP_008645034_1].
- 1-octadec-11-enoyl-sn-glycerol 3-phosphate + Cis-octadec-11-enoyl-[acyl-carrier protein] (n-C18:1) => Acyl carrier protein + 1,2-dioctadec-11-enoyl-sn-glycerol 3-phosphate in the cytosol. 1-octadec-7-enoyl-sn-glycerol 3-phosphate O-acyltransferase (n-C18:1) (EC 2.3.1.51), encoded by WP_011515318.1.
- CTP + H+ + 1,2-dioctadec-11-enoyl-sn-glycerol 3-phosphate => CDP-1,2-dioctadec-11-enoylglycerol + Diphosphate in the cytosol. CDP-diacylglycerol synthetase (n-C18:1) (EC 2.7.7.41), encoded by WP_011516190.1.
- CDP-1,2-dioctadec-11-enoylglycerol + H2O => CMP + 2 H+ + 1,2-dioctadec-11-enoyl-sn-glycerol 3-phosphate in the cytosol. CDP-Diacylglycerol pyrophostatase (n-C18:1) (EC 3.6.1.26), encoded by WP_011520019.1.
- H2O + 1,2-dioctadec-11-enoyl-sn-glycerol 3-phosphate => 1,2-Diacyl-sn-glycerol (dioctadec-11-enoyl, n-C18:1) + Phosphate in the cytosol. Phosphatidate phosphatase (n-C18:1), no gene assigned.
- 1,2-Diacyl-sn-glycerol (dioctadec-11-enoyl, n-C18:1) + ATP => ADP + H+ + 1,2-dioctadec-11-enoyl-sn-glycerol 3-phosphate in the cytosol. Diacylglycerol kinase (n-C18:1), encoded by WP_080672710.1.
- CDP-1,2-dioctadec-11-enoylglycerol + Glycerol 3-phosphate => CMP + H+ + Phosphatidylglycerophosphate (dioctadec-11-enoyl, n-C18:1) in the cytosol. Phosphatidylglycerol synthase (n-C18:1) (EC 2.7.8.5), encoded by WP_011517005.1.
- H2O + Phosphatidylglycerophosphate (dioctadec-11-enoyl, n-C18:1) => Phosphatidylglycerol (dioctadec-11-enoyl, n-C18:1) + Phosphate in the cytosol. Phosphatidylglycerol phosphate phosphatase (n-C18:1) (EC 3.1.3.27), encoded by NDB4MOL1_RS00915 [WP_011517551_1].
- CDP-1,2-dioctadec-11-enoylglycerol + L-Serine => CMP + H+ + Phosphatidylserine (dioctadec-11-enoyl, n-C18:1) in the cytosol. Phosphatidylserine syntase (n-C18:1) (EC 2.7.8.8), encoded by pssA [WP_008643331_1] or WP_011516532.1.
- H+ + Phosphatidylserine (dioctadec-11-enoyl, n-C18:1) => CO2 + Phosphatidylethanolamine (dioctadec-11-enoyl, n-C18:1) in the cytosol. Phosphatidylserine decarboxylase (n-C18:1) (EC 4.1.1.65), encoded by WP_011518611.1 or WP_029308257.1.
- H2O + Octadecanoyl-phosphate (n-C18:1) => 2 H+ + Octadecenoate (n-C18:1) + Phosphate in the cytosol. Acylphosphatase (C18:1), encoded by NDB4MOL1_RS25850 [WP_011517665_1].
- 2-Acyl-sn-glycero-3-phosphoethanolamine (n-C18:1) + ATP + Octadecenoate (n-C18:1) => AMP + Phosphatidylethanolamine (dioctadec-11-enoyl, n-C18:1) + Diphosphate in the cytosol. 2-acyl-glycerophospho-ethanolamine acyltransferase (n-C18:1), encoded by WP_011515923.1.
- 2-Acyl-sn-glycero-3-phosphoglycerol (n-C18:1) + ATP + Octadecenoate (n-C18:1) => AMP + Phosphatidylglycerol (dioctadec-11-enoyl, n-C18:1) + Diphosphate in the cytosol. 2-acyl-glycerophospho-glycerol acyltransferase (n-C18:1), encoded by WP_011515923.1.
- Sn-Glycero-3-phosphocholine + H2O => Choline + Glycerol 3-phosphate + H+ in the cytosol. Glycerophosphodiester phosphodiesterase (Glycerophosphocholine) (EC 3.1.4.46), encoded by WP_011516762.1 or WP_029310054.1.

Subsystem: Glycerophospholipid metabolism